Cardiolipin Biosynthesis CL(10:0/a-17:0/18:0/19:0) (SMP0179896, PW181588)

Organism: Homo sapiens
Category: Metabolite Pathway / Metabolic

Description:
Cardiolipin (CL) is an important component of the inner mitochondrial membrane where it constitutes about 20% of the total lipid composition. It is essential for the optimal function of numerous enzymes that are involved in mitochondrial energy metabolism (Wikipedia). Cardiolipin biosynthesis occurs mainly in the mitochondria, but there also exists an alternative synthesis route for CDP-diacylglycerol that takes place in the endoplasmic reticulum. This second route may supplement this pathway. All membrane-localized enzymes are coloured dark green in the image. First, dihydroxyacetone phosphate (or glycerone phosphate) from glycolysis is used by the cytosolic enzyme glycerol-3-phosphate dehydrogenase [NAD(+)] to synthesize sn-glycerol 3-phosphate. Second, the mitochondrial outer membrane enzyme glycerol-3-phosphate acyltransferase esterifies an acyl-group to the sn-1 position of sn-glycerol 3-phosphate to form 1-acyl-sn-glycerol 3-phosphate (lysophosphatidic acid or LPA). Third, the enzyme 1-acyl-sn-glycerol-3-phosphate acyltransferase converts LPA into phosphatidic acid (PA or 1,2-diacyl-sn-glycerol 3-phosphate) by esterifying an acyl-group to the sn-2 position of the glycerol backbone. PA is then transferred to the inner mitochondrial membrane to continue cardiolipin synthesis. Fourth, magnesium-dependent phosphatidate cytidylyltransferase catalyzes the conversion of PA into CDP-diacylglycerol. Fifth, CDP-diacylglycerol--glycerol-3-phosphate 3-phosphatidyltransferase synthesizes phosphatidylglycerophosphate (PGP). Sixth, phosphatidylglycerophosphatase and protein-tyrosine phosphatase dephosphorylates PGP to form phosphatidylglycerol (PG). Last, cardiolipin synthase catalyzes the synthesis of cardiolipin by transferring a phosphatidyl group from a second CDP-diacylglycerol to PG. It requires a divalent metal cation cofactor.

References:
PMID 16678169, PMID 21173190, PMID 22409430, PMID 18238778, PMID 24549054, PMID 7772607, PMID 14702039, PMID 17974005